One subsystem of simpleRev_recon3 (sysbiolux/ISB705MetabolicNetworkModeling), a genome-scale metabolic model of Homo sapiens: 2652 reactions and 291 genes (part 5 of 21).

436. Major Facilitator (Mfs) Tcdb:2.A.1.13.1
   Butyrate [cytosol] + (S)-Lactate [extracellular space] <=> (S)-Lactate [cytosol] + Butyrate [extracellular space]
   Genes: SLC16A1
   Evidence: PMID 12739169

437. Major Facilitator (Mfs) Tcdb:2.A.1.13.1
   All-Trans-Retinoate [cytosol] + Butyrate [extracellular space] <=> Butyrate [cytosol] + All-Trans-Retinoate [extracellular space]
   Genes: SLC16A1
   Evidence: PMID 12739169

438. Major Facilitator (Mfs) Tcdb:2.A.1.13.1
   (R)-3-Hydroxybutyrate [cytosol] + Butyrate [extracellular space] <=> (R)-3-Hydroxybutyrate [extracellular space] + Butyrate [cytosol]
   Genes: SLC16A1
   Evidence: PMID 12739169

439. Major Facilitator (Mfs) Tcdb:2.A.1.13.1
   (R)-3-Hydroxybutyrate [cytosol] + Formate [extracellular space] <=> (R)-3-Hydroxybutyrate [extracellular space] + Formate [cytosol]
   Genes: SLC16A1
   Evidence: PMID 12739169

440. Major Facilitator (Mfs) Tcdb:2.A.1.13.1
   (R)-3-Hydroxybutyrate [cytosol] + Propionate [extracellular space] <=> Propionate [cytosol] + (R)-3-Hydroxybutyrate [extracellular space]
   Genes: SLC16A1
   Evidence: PMID 12739169

441. Major Facilitator (Mfs) Tcdb:2.A.1.13.1
   (R)-3-Hydroxybutyrate [cytosol] + (S)-Lactate [extracellular space] <=> (R)-3-Hydroxybutyrate [extracellular space] + (S)-Lactate [cytosol]
   Genes: SLC16A1
   Evidence: PMID 12739169

442. Major Facilitator (Mfs) Tcdb:2.A.1.13.1
   (R)-3-Hydroxybutyrate [cytosol] + All-Trans-Retinoate [extracellular space] <=> (R)-3-Hydroxybutyrate [extracellular space] + All-Trans-Retinoate [cytosol]
   Genes: SLC16A1
   Evidence: PMID 12739169

443. Major Facilitator (Mfs) Tcdb:2.A.1.13.1
   All-Trans-Retinoate [cytosol] + Propionate [extracellular space] <=> Propionate [cytosol] + All-Trans-Retinoate [extracellular space]
   Genes: SLC16A1
   Evidence: PMID 12739169

444. Major Facilitator (Mfs) Tcdb:2.A.1.13.1
   Propionate [cytosol] + Pyruvate [extracellular space] <=> Pyruvate [cytosol] + Propionate [extracellular space]
   Genes: SLC16A1
   Evidence: PMID 12739169

445. Propionate Transport, Diffusion
   Propionate [extracellular space] => Propionate [cytosol]
   Evidence: PMID 8135845

446. Major Facilitator (Mfs) Tcdb:2.A.1.13.1
   (S)-Lactate [cytosol] + Propionate [extracellular space] <=> Propionate [cytosol] + (S)-Lactate [extracellular space]
   Genes: SLC16A1
   Evidence: PMID 12739169

447. Major Facilitator (Mfs) Tcdb:2.A.1.13.1
   All-Trans-Retinoate [cytosol] + (S)-Lactate [extracellular space] <=> All-Trans-Retinoate [extracellular space] + (S)-Lactate [cytosol]
   Genes: SLC16A1
   Evidence: PMID 12739169

448. Lactate Transport by Smct1
   Sodium [extracellular space] + (S)-Lactate [extracellular space] <=> Sodium [cytosol] + (S)-Lactate [cytosol]
   Genes: SLC5A8
   Evidence: PMID 8476015, 9425115

449. Transport of Prostaglandin J2, Lactate Antiport
   (S)-Lactate [extracellular space] + Prostaglandin J2 [cytosol] <=> (S)-Lactate [cytosol] + Prostaglandin J2 [extracellular space]
   Evidence: PMID 11997326

450. Transport of Prostaglandin J2, Diffusion
   Prostaglandin J2 [cytosol] <=> Prostaglandin J2 [extracellular space]
   Note: no evidence for such reaction,diffusion is assumed.

451. Transport of 6-Oxo-Prostaglandin F1Alpha, Lactate Antiport
   (S)-Lactate [extracellular space] + 6-Oxo-Prostaglandin F1Alpha [cytosol] <=> (S)-Lactate [cytosol] + 6-Oxo-Prostaglandin F1Alpha [extracellular space]
   Evidence: PMID 11997326

452. Transport of 15-Deoxy-Pgd2, Antiport with Lactate
   (S)-Lactate [extracellular space] + 15-Deoxy-Pgd2 [cytosol] <=> (S)-Lactate [cytosol] + 15-Deoxy-Pgd2 [extracellular space]
   Evidence: PMID 11997326

453. L-Lactate Reversible Transport via Proton Symport
   Proton [extracellular space] + (S)-Lactate [extracellular space] <=> Proton [cytosol] + (S)-Lactate [cytosol]
   Genes: SLC16A7 or SLC16A8 or SLC16A1 or SLC16A3 or BSG
   Evidence: PMID 10493836, 10510291, 11101640, 11827462, 12739169, 7835905, 8476015, 9425115, 9508842, 9649795, 9786900, 9824713

454. HMR 9622
   Urate [extracellular space] + (S)-Lactate [cytosol] => Urate [cytosol] + (S)-Lactate [extracellular space]
   Genes: SLC22A12

455. Urate Export from Cytosol
   Urate [cytosol] => Urate [extracellular space]

456. ATP-Binding Cassette (ABC) Tcdb:3.A.1.208.7, EC 2.3.1.86
   Water [cytosol] + Adenosine Triphosphate [cytosol] + Urate [cytosol] => Proton [cytosol] + Adenosine Diphosphate [cytosol] + Orthophosphate [cytosol] + Urate [extracellular space]
   Genes: ABCC4
   Evidence: PMID 16586096

457. Propionate Transport by Smct1
   Sodium [extracellular space] + Propionate [extracellular space] <=> Sodium [cytosol] + Propionate [cytosol]
   Genes: SLC5A8

458. Pyruvate Transport by Smct1
   Sodium [extracellular space] + Pyruvate [extracellular space] <=> Pyruvate [cytosol] + Sodium [cytosol]
   Genes: SLC5A8

459. Transport of Pyruvate Reversible via Proton Symport
   Proton [extracellular space] + Pyruvate [extracellular space] <=> Proton [cytosol] + Pyruvate [cytosol]
   Genes: SLC16A3 or SLC16A7 or SLC16A1
   Evidence: PMID 10510291, 11101640, 12739169, 7835905, 8476015, 9425115, 9508842, 9649795, 9786900, 9824713

460. HMR_8670
   2 Chloride [extracellular space] + Formate [cytosol] => 2 Chloride [cytosol] + Formate [extracellular space]
   Genes: SLC26A6

461. Transport of L-Cysteate, Taurine Transport System
   2 Sodium [extracellular space] + Chloride [extracellular space] + L-Cysteic Acid [extracellular space] <=> L-Cysteic Acid [cytosol] + 2 Sodium [cytosol] + Chloride [cytosol]
   Evidence: PMID 4716833

462. 2-Methylbutyrylglycine Transport, Extracellular
   3 Sodium [cytosol] + Chloride [cytosol] + 2-Methylbutyrylglycine [cytosol] => 3 Sodium [extracellular space] + Chloride [extracellular space] + 2-Methylbutyrylglycine [extracellular space]
   Genes: SLC6A5
   Evidence: PMID 16899062, 2345678, 15817498, 12719981
   Note: N-arachidonyl-glycine is one of a series of N-arachidonyl-amino acids that are derived from arachidonic acid. N-arachidonyl-glycine is produced in a wide range of tissues with greatest abundance in the spinal cord. Here we report that N-arachidonyl-glycine is a reversible and non-competitive inhibitor of glycine transport by GLYT2a, but has little effect on glycine transport by GLYT1b or gamma-amino butyric acid transport by GAT1. It has previously been reported that the activity of GLYT2a is down-regulated by protein kinase C and therefore we investigated whether the actions of N-arachidonyl-

463. Na+-Cl- Symport
   Sodium [extracellular space] + Chloride [extracellular space] => Sodium [cytosol] + Chloride [cytosol]
   Genes: SLC12A3
   Evidence: PMID 12739168, 8528245, 8670281, 8812482

464. 3-Methyl-Crotonyl-Glycine Transport, Extracellular
   3 Sodium [cytosol] + Chloride [cytosol] + 3-Methylcrotonoylglycine [cytosol] => 3 Sodium [extracellular space] + Chloride [extracellular space] + 3-Methylcrotonoylglycine [extracellular space]
   Genes: SLC6A5
   Evidence: PMID 20649585, 12719981

465. Neurotransmitter:Sodium Symporter (Nss) Tcdb:2.A.22.3.3
   Sodium [extracellular space] + Chloride [extracellular space] + Taurine [extracellular space] => Sodium [cytosol] + Chloride [cytosol] + Taurine [cytosol]
   Genes: SLC6A6
   Evidence: PMID 12719981

466. Isovalerylglycine Transport, Extracellular
   3 Sodium [cytosol] + Chloride [cytosol] + Isovalerylglycine [cytosol] => 3 Sodium [extracellular space] + Chloride [extracellular space] + Isovalerylglycine [extracellular space]
   Genes: SLC6A5
   Evidence: PMID 20649585, 12719981

467. Transport of L-Oh-Proline by the Apical Imino Amino Acid Transporters in Kidney And Intestine
   2 Sodium [extracellular space] + Chloride [extracellular space] + Trans-4-Hydroxy-L-Proline [extracellular space] => 2 Sodium [cytosol] + Chloride [cytosol] + Trans-4-Hydroxy-L-Proline [cytosol]
   Genes: SLC6A20 and CLTRN
   Evidence: PMID 19657969, 15632147, 18195088, 18400692, 19184091, 16052352
   Note: IMINO transporter is suggested to be a candidate for iminoglycinuria (PMID: 16052352). Associted with collectrin in kidney.

468. Transport of Hydroxy-Proline
   Sodium [extracellular space] + L-Alanine [extracellular space] + Trans-4-Hydroxy-L-Proline [cytosol] => Sodium [cytosol] + L-Alanine [cytosol] + Trans-4-Hydroxy-L-Proline [extracellular space]
   Genes: SLC1A4
   Evidence: PMID 14502423, 17475673
   Note: ASCT1 helps in absorption of hydroxy-proline by aiding in its exit from the enterocytes into the blood stream. The ASCT1 transport system operates as an obligatory amino acid exchanger, Na+ depedant manner. Alaine is the preeferred susbstrate.

469. Transport of Trans-4-Hydroxy-L-Proline
   Trans-4-Hydroxy-L-Proline [extracellular space] <=> Trans-4-Hydroxy-L-Proline [mitochondrion]

470. L-Alanine/Glutamine Reversible Antiport
   L-Alanine [extracellular space] + L-Glutamine [cytosol] <=> L-Alanine [cytosol] + L-Glutamine [extracellular space]
   Genes: SLC3A2 and SLC7A10
   Evidence: PMID 10734121, 10863037, 14770310

471. L-Alanine/Glycine Reversible Antiport
   L-Alanine [extracellular space] + Glycine [cytosol] <=> L-Alanine [cytosol] + Glycine [extracellular space]
   Genes: SLC7A10 and SLC3A2
   Evidence: PMID 10734121, 10863037, 14770310

472. Alanine Transport (Na, H Coupled)
   Proton [cytosol] + 2 Sodium [extracellular space] + L-Alanine [extracellular space] <=> Proton [extracellular space] + 2 Sodium [cytosol] + L-Alanine [cytosol]
   Genes: SLC38A5 or SLC38A3
   Evidence: PMID 10823827, 12845534
   Note: SAB based om PMID 10823827

473. L-Alanine/L-Asparagine Na-Dependent Exchange (Asn-L In)
   Sodium [extracellular space] + L-Alanine [cytosol] + L-Asparagine [extracellular space] => Sodium [cytosol] + L-Alanine [extracellular space] + L-Asparagine [cytosol]
   Genes: SLC1A5
   Evidence: PMID 14530974
   Note: SAB  see Kanai and Hediger 2004 (2003), PMID 14530974

474. L-Alanine/L-Asparagine Na-Dependent Exchange (Ala-L In)
   Sodium [extracellular space] + L-Alanine [extracellular space] + L-Asparagine [cytosol] => Sodium [cytosol] + L-Alanine [cytosol] + L-Asparagine [extracellular space]
   Genes: SLC1A5
   Evidence: PMID 14530974
   Note: SAB  see Kanai and Hediger 2004 (2003), PMID 14530974

475. L-Alanine/L-Cysteine Na-Dependent Exchange (Cys-L In)
   Sodium [extracellular space] + L-Alanine [cytosol] + L-Cysteine [extracellular space] => Sodium [cytosol] + L-Alanine [extracellular space] + L-Cysteine [cytosol]
   Genes: SLC1A4 or SLC1A5
   Evidence: PMID 14530974
   Note: SAB  see Kanai and Hediger 2004 (2003), PMID 14530974

476. L-Alanine/L-Cysteine Na-Dependent Exchange (Ala-L In)
   Sodium [extracellular space] + L-Alanine [extracellular space] + L-Cysteine [cytosol] => Sodium [cytosol] + L-Alanine [cytosol] + L-Cysteine [extracellular space]
   Genes: SLC1A4 or SLC1A5
   Evidence: PMID 14530974
   Note: SAB  see Kanai and Hediger 2004 (2003), PMID 14530974

477. L-Alanine/L-Glutamine Na-Dependent Exchange (Gln-L In)
   Sodium [extracellular space] + L-Alanine [cytosol] + L-Glutamine [extracellular space] => Sodium [cytosol] + L-Alanine [extracellular space] + L-Glutamine [cytosol]
   Genes: SLC1A5
   Evidence: PMID 14530974
   Note: SAB  see Kanai and Hediger 2004 (2003), PMID 14530974

478. L-Alanine/L-Glutamine Na-Dependent Exchange (Ala-L In)
   Sodium [extracellular space] + L-Alanine [extracellular space] + L-Glutamine [cytosol] => Sodium [cytosol] + L-Alanine [cytosol] + L-Glutamine [extracellular space]
   Genes: SLC1A5
   Evidence: PMID 14530974
   Note: SAB  see Kanai and Hediger 2004 (2003), PMID 14530974

479. L-Alanine/L-Serine Na-Dependent Exchange (Ser-L In)
   Sodium [extracellular space] + L-Alanine [cytosol] + L-Serine [extracellular space] => Sodium [cytosol] + L-Alanine [extracellular space] + L-Serine [cytosol]
   Genes: SLC1A4 or SLC1A5
   Evidence: PMID 14530974
   Note: SAB  see Kanai and Hediger 2004 (2003), PMID 14530974

480. L-Alanine/L-Serine Na-Dependent Exchange (Ala-L In)
   Sodium [extracellular space] + L-Alanine [extracellular space] + L-Serine [cytosol] => Sodium [cytosol] + L-Alanine [cytosol] + L-Serine [extracellular space]
   Genes: SLC1A4 or SLC1A5
   Evidence: PMID 14530974
   Note: SAB  see Kanai and Hediger 2004 (2003), PMID 14530974

481. L-Alanine/L-Threonine Na-Dependent Exchange (Thr-L In)
   Sodium [extracellular space] + L-Alanine [cytosol] + L-Threonine [extracellular space] => Sodium [cytosol] + L-Alanine [extracellular space] + L-Threonine [cytosol]
   Genes: SLC1A4 or SLC1A5
   Evidence: PMID 14530974
   Note: SAB  see Kanai and Hediger 2004 (2003), PMID 14530974

482. Alanine-Sodium Symporter
   Sodium [extracellular space] + L-Alanine [extracellular space] => Sodium [cytosol] + L-Alanine [cytosol]
   Genes: SLC38A2 or SLC7A2 or SLC6A14 or SLC7A1 or SLC38A1 or SLC38A4 or SLC7A3 or (SLC6A19 and CLTRN) or (SLC6A19 and ACE2)
   Evidence: PMID 10747860, 10891391, 10930503, 11325958, 11342143, 11414754, 11591158, 11891586, 12049641, 1348489, 14770310, 7534987, 8954799
   Note: tv Mendz pg. 201 Reversibility is unclear.

483. Amino Acid-Polyamine-Organocation (Apc) Tcdb:2.A.3.8.1
   L-Alanine [extracellular space] + L-Serine [cytosol] <=> L-Alanine [cytosol] + L-Serine [extracellular space]
   Genes: SLC7A5
   Evidence: PMID 14770309, 14770310

484. Amino Acid-Polyamine-Organocation (Apc) Tcdb:2.A.3.8.1
   L-Alanine [extracellular space] + L-Methionine [cytosol] <=> L-Alanine [cytosol] + L-Methionine [extracellular space]
   Genes: SLC7A5
   Evidence: PMID 14770309, 14770310

485. Amino Acid-Polyamine-Organocation (Apc) Tcdb:2.A.3.8.1
   L-Alanine [extracellular space] + L-Tryptophan [cytosol] <=> L-Alanine [cytosol] + L-Tryptophan [extracellular space]
   Genes: SLC7A5
   Evidence: PMID 14770309, 14770310

486. Amino Acid-Polyamine-Organocation (Apc) Tcdb:2.A.3.8.1
   L-Alanine [extracellular space] + L-Phenylalanine [cytosol] <=> L-Alanine [cytosol] + L-Phenylalanine [extracellular space]
   Genes: SLC7A5
   Evidence: PMID 14770309, 14770310

487. Amino Acid-Polyamine-Organocation (Apc) Tcdb:2.A.3.8.1
   L-Alanine [extracellular space] + L-Tyrosine [cytosol] <=> L-Alanine [cytosol] + L-Tyrosine [extracellular space]
   Genes: SLC7A5
   Evidence: PMID 14770309, 14770310

488. Amino Acid-Polyamine-Organocation (Apc) Tcdb:2.A.3.8.1
   L-Alanine [extracellular space] + L-Cysteine [cytosol] <=> L-Alanine [cytosol] + L-Cysteine [extracellular space]
   Genes: SLC7A5
   Evidence: PMID 14770309, 14770310

489. Amino Acid-Polyamine-Organocation (Apc) Tcdb:2.A.3.8.1
   L-Alanine [extracellular space] + L-Leucine [cytosol] <=> L-Alanine [cytosol] + L-Leucine [extracellular space]
   Genes: SLC7A5
   Evidence: PMID 14770309, 14770310

490. Amino Acid-Polyamine-Organocation (Apc) Tcdb:2.A.3.8.1
   L-Alanine [extracellular space] + L-Proline [cytosol] <=> L-Alanine [cytosol] + L-Proline [extracellular space]
   Genes: SLC7A5
   Evidence: PMID 14770309, 14770310

491. Amino Acid-Polyamine-Organocation (Apc) Tcdb:2.A.3.8.1
   L-Alanine [extracellular space] + L-Asparagine [cytosol] <=> L-Alanine [cytosol] + L-Asparagine [extracellular space]
   Genes: SLC7A5
   Evidence: PMID 14770309, 14770310

492. Amino Acid-Polyamine-Organocation (Apc) Tcdb:2.A.3.8.1
   L-Alanine [extracellular space] + L-Valine [cytosol] <=> L-Alanine [cytosol] + L-Valine [extracellular space]
   Genes: SLC7A5
   Evidence: PMID 14770309, 14770310

493. Amino Acid-Polyamine-Organocation (Apc) Tcdb:2.A.3.8.1
   L-Alanine [extracellular space] + L-Threonine [cytosol] <=> L-Alanine [cytosol] + L-Threonine [extracellular space]
   Genes: SLC7A5
   Evidence: PMID 14770309, 14770310

494. Amino Acid-Polyamine-Organocation (Apc) Tcdb:2.A.3.8.1
   L-Alanine [extracellular space] + L-Homoserine [cytosol] <=> L-Alanine [cytosol] + L-Homoserine [extracellular space]
   Genes: SLC7A5
   Evidence: PMID 14770309, 14770310

495. Amino Acid-Polyamine-Organocation (Apc) Tcdb:2.A.3.8.1
   L-Alanine [extracellular space] + L-Isoleucine [cytosol] <=> L-Alanine [cytosol] + L-Isoleucine [extracellular space]
   Genes: SLC7A5
   Evidence: PMID 14770309, 14770310

496. Y+Lat2 Utilized Transport
   Sodium [extracellular space] + L-Alanine [cytosol] + Glycine [extracellular space] => Sodium [cytosol] + L-Alanine [extracellular space] + Glycine [cytosol]
   Genes: SLC7A6
   Evidence: PMID 14770309, 14770310

497. L-Alanine/L-Threonine Na-Dependent Exchange (Ala-L In)
   Sodium [extracellular space] + L-Alanine [extracellular space] + L-Threonine [cytosol] => Sodium [cytosol] + L-Alanine [cytosol] + L-Threonine [extracellular space]
   Genes: SLC1A4 or SLC1A5
   Evidence: PMID 14530974
   Note: SAB  see Kanai and Hediger 2004 (2003), PMID 14530974

498. Y+Lat2 Utilized Transport
   Sodium [extracellular space] + L-Alanine [cytosol] + L-Methionine [extracellular space] => Sodium [cytosol] + L-Alanine [extracellular space] + L-Methionine [cytosol]
   Genes: SLC7A6
   Evidence: PMID 14770309, 14770310

499. Y+Lat2 Utilized Transport
   Sodium [extracellular space] + L-Alanine [extracellular space] + Glycine [cytosol] => Sodium [cytosol] + L-Alanine [cytosol] + Glycine [extracellular space]
   Genes: SLC7A6
   Evidence: PMID 14770309, 14770310

500. Y+Lat2 Utilized Transport
   Sodium [extracellular space] + L-Alanine [cytosol] + L-Tryptophan [extracellular space] => Sodium [cytosol] + L-Alanine [extracellular space] + L-Tryptophan [cytosol]
   Genes: SLC7A6
   Evidence: PMID 14770309, 14770310

501. Y+Lat2 Utilized Transport
   Sodium [extracellular space] + L-Alanine [extracellular space] + L-Methionine [cytosol] => Sodium [cytosol] + L-Alanine [cytosol] + L-Methionine [extracellular space]
   Genes: SLC7A6
   Evidence: PMID 14770309, 14770310

502. Y+Lat2 Utilized Transport
   Sodium [extracellular space] + L-Alanine [cytosol] + L-Phenylalanine [extracellular space] => Sodium [cytosol] + L-Alanine [extracellular space] + L-Phenylalanine [cytosol]
   Genes: SLC7A6
   Evidence: PMID 14770309, 14770310

503. Y+Lat2 Utilized Transport
   Sodium [extracellular space] + L-Alanine [extracellular space] + L-Tryptophan [cytosol] => Sodium [cytosol] + L-Alanine [cytosol] + L-Tryptophan [extracellular space]
   Genes: SLC7A6
   Evidence: PMID 14770309, 14770310

504. Y+Lat2 Utilized Transport
   Sodium [extracellular space] + L-Alanine [cytosol] + L-Tyrosine [extracellular space] => Sodium [cytosol] + L-Alanine [extracellular space] + L-Tyrosine [cytosol]
   Genes: SLC7A6
   Evidence: PMID 14770309, 14770310

505. Y+Lat2 Utilized Transport
   Sodium [extracellular space] + L-Alanine [extracellular space] + L-Phenylalanine [cytosol] => Sodium [cytosol] + L-Alanine [cytosol] + L-Phenylalanine [extracellular space]
   Genes: SLC7A6
   Evidence: PMID 14770309, 14770310

506. Y+Lat2 Utilized Transport
   Sodium [extracellular space] + L-Alanine [cytosol] + L-Leucine [extracellular space] => Sodium [cytosol] + L-Alanine [extracellular space] + L-Leucine [cytosol]
   Genes: SLC7A6
   Evidence: PMID 14770309, 14770310

507. Y+Lat2 Utilized Transport
   Sodium [extracellular space] + L-Alanine [extracellular space] + L-Tyrosine [cytosol] => Sodium [cytosol] + L-Alanine [cytosol] + L-Tyrosine [extracellular space]
   Genes: SLC7A6
   Evidence: PMID 14770309, 14770310

508. Y+Lat2 Utilized Transport
   Sodium [extracellular space] + L-Alanine [cytosol] + L-Proline [extracellular space] => Sodium [cytosol] + L-Alanine [extracellular space] + L-Proline [cytosol]
   Genes: SLC7A6
   Evidence: PMID 14770309, 14770310

509. Y+Lat2 Utilized Transport
   Sodium [extracellular space] + L-Alanine [extracellular space] + L-Leucine [cytosol] => Sodium [cytosol] + L-Alanine [cytosol] + L-Leucine [extracellular space]
   Genes: SLC7A6
   Evidence: PMID 14770309, 14770310

510. Y+Lat2 Utilized Transport
   Sodium [extracellular space] + L-Alanine [cytosol] + L-Valine [extracellular space] => Sodium [cytosol] + L-Alanine [extracellular space] + L-Valine [cytosol]
   Genes: SLC7A6
   Evidence: PMID 14770309, 14770310

511. Y+Lat2 Utilized Transport
   Sodium [extracellular space] + L-Alanine [extracellular space] + L-Proline [cytosol] => Sodium [cytosol] + L-Alanine [cytosol] + L-Proline [extracellular space]
   Genes: SLC7A6
   Evidence: PMID 14770309, 14770310

512. Y+Lat2 Utilized Transport
   Sodium [extracellular space] + L-Alanine [cytosol] + L-Homoserine [extracellular space] => Sodium [cytosol] + L-Alanine [extracellular space] + L-Homoserine [cytosol]
   Genes: SLC7A6
   Evidence: PMID 14770309, 14770310

513. Y+Lat2 Utilized Transport
   Sodium [extracellular space] + L-Alanine [extracellular space] + L-Valine [cytosol] => Sodium [cytosol] + L-Alanine [cytosol] + L-Valine [extracellular space]
   Genes: SLC7A6
   Evidence: PMID 14770309, 14770310

514. Y+Lat2 Utilized Transport
   Sodium [extracellular space] + L-Alanine [cytosol] + L-Isoleucine [extracellular space] => Sodium [cytosol] + L-Alanine [extracellular space] + L-Isoleucine [cytosol]
   Genes: SLC7A6
   Evidence: PMID 14770309, 14770310

515. Y+Lat2 Utilized Transport
   Sodium [extracellular space] + L-Alanine [extracellular space] + L-Homoserine [cytosol] => Sodium [cytosol] + L-Alanine [cytosol] + L-Homoserine [extracellular space]
   Genes: SLC7A6
   Evidence: PMID 14770309, 14770310

516. Amino Acid-Polyamine-Organocation (Apc) Tcdb:2.A.3.8.15
   L-Alanine [cytosol] + L-Lysine [extracellular space] => L-Alanine [extracellular space] + L-Lysine [cytosol]
   Genes: SLC7A9
   Evidence: PMID 14770309, 14770310

517. Y+Lat2 Utilized Transport
   Sodium [extracellular space] + L-Alanine [extracellular space] + L-Isoleucine [cytosol] => Sodium [cytosol] + L-Alanine [cytosol] + L-Isoleucine [extracellular space]
   Genes: SLC7A6
   Evidence: PMID 14770309, 14770310

518. Amino Acid-Polyamine-Organocation (Apc) Tcdb:2.A.3.8.15
   L-Alanine [cytosol] + L-Arginine [extracellular space] => L-Alanine [extracellular space] + L-Arginine [cytosol]
   Genes: SLC7A9
   Evidence: PMID 14770309, 14770310

519. Y+Lat2 Utilized Transport
   Sodium [extracellular space] + L-Alanine [extracellular space] + L-Lysine [cytosol] => Sodium [cytosol] + L-Alanine [cytosol] + L-Lysine [extracellular space]
   Genes: SLC7A6
   Evidence: PMID 14770309, 14770310

520. Amino Acid-Polyamine-Organocation (Apc) Tcdb:2.A.3.8.15
   L-Alanine [cytosol] + L-Histidine [extracellular space] => L-Alanine [extracellular space] + L-Histidine [cytosol]
   Genes: SLC7A9
   Evidence: PMID 14770309, 14770310

521. Y+Lat2 Utilized Transport
   Sodium [extracellular space] + L-Alanine [extracellular space] + L-Arginine [cytosol] => Sodium [cytosol] + L-Alanine [cytosol] + L-Arginine [extracellular space]
   Genes: SLC7A6
   Evidence: PMID 14770309, 14770310

522. Amino Acid-Polyamine-Organocation (Apc) Tcdb:2.A.3.8.15
   L-Alanine [cytosol] + L-Citrulline [extracellular space] => L-Alanine [extracellular space] + L-Citrulline [cytosol]
   Genes: SLC7A9
   Evidence: PMID 14770309, 14770310

523. Y+Lat2 Utilized Transport
   Sodium [extracellular space] + Ornithine [cytosol] + L-Alanine [extracellular space] => Sodium [cytosol] + L-Alanine [cytosol] + Ornithine [extracellular space]
   Genes: SLC7A6
   Evidence: PMID 14770309, 14770310

524. Hydrolysis of Alanylalanine
   Water + D-Alanyl-D-Alanine <=> 2 L-Alanine  (cytosol)
   Genes: CNDP1 or CNDP2
   Evidence: PMID 6993048, 4919261, 20178671, 12473676
   Note: Dipeptides and tripeptides enter the brush border of the intestinal mucosal cells, where they are hydrolyzed to free amino acids, which are then transported into hepatic portal vein. Peptides entering by transcellular or paracellular mechanisms elicit allergic reactions to food (Robert K. Murray, David A. Bender, Kathleen M. Botham, Peter J. kennelly, Victor W. Rodwell, P. Anthony Weil (2009) 28th edition, Harpers illustrated biochemistry,Mc Graw Hill, page 462). formation and hydrolysis of diglycine is a reversible process (David L. Nelson, Michael M. Cox, Lehniniger principles of biochemistr

525. Transport of L-Cystine in Exchange of L-Alanine by B0, +At Transporter
   L-Alanine [cytosol] + L-Cystine [extracellular space] => L-Alanine [extracellular space] + L-Cystine [cytosol]
   Genes: SLC7A9 and SLC3A1
   Evidence: PMID 10958334, 19184091, 18195088, 11546643
   Note: sodium independant antiport transport system, exchanges di-basic amino acids into the cells and neutral amino acids out of the cell. Located on the apical surfaces of transporting epithelia. Cellular localization being small intestine, kidney (proximal tubule), lung, placenta, brain and thymus. Requires the heterodimerization with rBAT glycoprotein. (PMID: 10958334).

526. Y+Lat2 Utilized Transport
   Sodium [extracellular space] + L-Alanine [extracellular space] + L-Histidine [cytosol] => Sodium [cytosol] + L-Alanine [cytosol] + L-Histidine [extracellular space]
   Genes: SLC7A6
   Evidence: PMID 14770309, 14770310

527. Antiport of L-Ornithine and L-Alanine by B0, +At Transporter
   L-Alanine [cytosol] + Ornithine [extracellular space] => Ornithine [cytosol] + L-Alanine [extracellular space]
   Genes: SLC7A9 and SLC3A1
   Evidence: PMID 10958334, 19184091, 18195088, 11546643
   Note: sodium independant antiport transport system, exchanges di-basic amino acids into the cells and neutral amino acids out of the cell. Located on the apical surfaces of transporting epithelia. Cellular localization being small intestine, kidney (proximal tubule), lung, placenta, brain and thymus. Requires the heterodimerization with rBAT glycoprotein. (PMID: 10958334).

528. Y+Lat2 Utilized Transport
   Sodium [extracellular space] + L-Alanine [extracellular space] + L-Citrulline [cytosol] => Sodium [cytosol] + L-Alanine [cytosol] + L-Citrulline [extracellular space]
   Genes: SLC7A6
   Evidence: PMID 14770309, 14770310

529. Transport of Alanine via Pat4
   L-Alanine [extracellular space] <=> L-Alanine [cytosol]
   Genes: SLC36A4

530. L-Alanine Reversible Transport via Proton Symport
   Proton [extracellular space] + L-Alanine [extracellular space] <=> Proton [cytosol] + L-Alanine [cytosol]
   Genes: SLC36A2 or SLC36A1
   Evidence: PMID 11390972, 11959859

531. Amino Acid-Polyamine-Organocation (Apc) Tcdb:2.A.3.3.2
   L-Citrulline [cytosol] <=> L-Citrulline [extracellular space]
   Genes: SLC7A2
   Evidence: PMID 10049700, 10072483, 10391915, 10574970, 11004451, 11311135, 11389679, 11557028, 11564694, 11742812, 11827462, 12117417, 12824232, 12883891, 14574404, 14770310, 15465786, 16082501, 16288981, 17466261, 1904693, 4424190, 6432599, 7690540, 7718542, 9751058, 9759917, 9868191

532. Amino Acid-Polyamine-Organocation (Apc) Tcdb:2.A.3.8.15
   L-Citrulline [cytosol] + Ornithine [extracellular space] <=> Ornithine [cytosol] + L-Citrulline [extracellular space]
   Genes: SLC7A9
   Evidence: PMID 14770309, 14770310

533. Y+Lat2 Utilized Transport
   L-Lysine [extracellular space] + L-Citrulline [cytosol] <=> L-Lysine [cytosol] + L-Citrulline [extracellular space]
   Genes: SLC7A6
   Evidence: PMID 14770309, 14770310

534. Y+Lat2 Utilized Transport
   L-Arginine [extracellular space] + L-Citrulline [cytosol] <=> L-Arginine [cytosol] + L-Citrulline [extracellular space]
   Genes: SLC7A6
   Evidence: PMID 14770309, 14770310

535. Y+Lat2 Utilized Transport
   L-Arginine [extracellular space] + L-Histidine [cytosol] <=> L-Arginine [cytosol] + L-Histidine [extracellular space]
   Genes: SLC7A6
   Evidence: PMID 14770309, 14770310

536. Y+Lat2 Utilized Transport
   Sodium [extracellular space] + Glycine [extracellular space] + L-Arginine [cytosol] => Sodium [cytosol] + Glycine [cytosol] + L-Arginine [extracellular space]
   Genes: SLC7A6
   Evidence: PMID 14770309, 14770310

537. Arginine/Lysine Exchanger (Arg In)
   L-Lysine [cytosol] + L-Arginine [extracellular space] => L-Lysine [extracellular space] + L-Arginine [cytosol]
   Genes: SLC7A6 and SLC3A2
   Evidence: PMID 14770310
   Note: SAB  see PMID 14770310

538. Y+Lat2 Utilized Transport
   Sodium [extracellular space] + L-Glutamine [extracellular space] + L-Arginine [cytosol] => Sodium [cytosol] + L-Glutamine [cytosol] + L-Arginine [extracellular space]
   Genes: SLC7A6
   Evidence: PMID 14770309, 14770310

539. L-Arginine Transport in via Sodium Symport
   Sodium [extracellular space] + L-Arginine [extracellular space] => Sodium [cytosol] + L-Arginine [cytosol]
   Genes: SLC6A14
   Evidence: PMID 11133652, 12719981

540. Y+Lat2 Utilized Transport
   Sodium [extracellular space] + L-Serine [extracellular space] + L-Arginine [cytosol] => Sodium [cytosol] + L-Serine [cytosol] + L-Arginine [extracellular space]
   Genes: SLC7A6
   Evidence: PMID 14770309, 14770310

541. Amino Acid-Polyamine-Organocation (Apc) Tcdb:2.A.3.8.15
   Glycine [cytosol] + L-Arginine [extracellular space] => Glycine [extracellular space] + L-Arginine [cytosol]
   Genes: SLC7A9
   Evidence: PMID 14770309, 14770310

542. Y+Lat2 Utilized Transport
   Sodium [extracellular space] + L-Arginine [cytosol] + L-Methionine [extracellular space] => Sodium [cytosol] + L-Arginine [extracellular space] + L-Methionine [cytosol]
   Genes: SLC7A6
   Evidence: PMID 14770309, 14770310

543. Amino Acid-Polyamine-Organocation (Apc) Tcdb:2.A.3.8.15
   L-Glutamine [cytosol] + L-Arginine [extracellular space] => L-Glutamine [extracellular space] + L-Arginine [cytosol]
   Genes: SLC7A9
   Evidence: PMID 14770309, 14770310

544. Y+Lat2 Utilized Transport
   Sodium [extracellular space] + L-Arginine [cytosol] + L-Tryptophan [extracellular space] => Sodium [cytosol] + L-Arginine [extracellular space] + L-Tryptophan [cytosol]
   Genes: SLC7A6
   Evidence: PMID 14770309, 14770310

545. Amino Acid-Polyamine-Organocation (Apc) Tcdb:2.A.3.8.15
   L-Serine [cytosol] + L-Arginine [extracellular space] => L-Serine [extracellular space] + L-Arginine [cytosol]
   Genes: SLC7A9
   Evidence: PMID 14770309, 14770310

546. Y+Lat2 Utilized Transport
   Sodium [extracellular space] + L-Arginine [cytosol] + L-Phenylalanine [extracellular space] => Sodium [cytosol] + L-Arginine [extracellular space] + L-Phenylalanine [cytosol]
   Genes: SLC7A6
   Evidence: PMID 14770309, 14770310

547. Amino Acid-Polyamine-Organocation (Apc) Tcdb:2.A.3.8.15
   L-Arginine [extracellular space] + L-Methionine [cytosol] => L-Arginine [cytosol] + L-Methionine [extracellular space]
   Genes: SLC7A9
   Evidence: PMID 14770309, 14770310

548. Y+Lat2 Utilized Transport
   Sodium [extracellular space] + L-Arginine [cytosol] + L-Tyrosine [extracellular space] => Sodium [cytosol] + L-Arginine [extracellular space] + L-Tyrosine [cytosol]
   Genes: SLC7A6
   Evidence: PMID 14770309, 14770310

549. Amino Acid-Polyamine-Organocation (Apc) Tcdb:2.A.3.8.15
   L-Arginine [extracellular space] + L-Tryptophan [cytosol] => L-Arginine [cytosol] + L-Tryptophan [extracellular space]
   Genes: SLC7A9
   Evidence: PMID 14770309, 14770310

550. Y+Lat2 Utilized Transport
   Sodium [extracellular space] + L-Cysteine [extracellular space] + L-Arginine [cytosol] => Sodium [cytosol] + L-Cysteine [cytosol] + L-Arginine [extracellular space]
   Genes: SLC7A6
   Evidence: PMID 14770309, 14770310

551. Amino Acid-Polyamine-Organocation (Apc) Tcdb:2.A.3.8.15
   L-Arginine [extracellular space] + L-Phenylalanine [cytosol] => L-Arginine [cytosol] + L-Phenylalanine [extracellular space]
   Genes: SLC7A9
   Evidence: PMID 14770309, 14770310

552. Y+Lat2 Utilized Transport
   Sodium [extracellular space] + L-Arginine [cytosol] + L-Leucine [extracellular space] => Sodium [cytosol] + L-Arginine [extracellular space] + L-Leucine [cytosol]
   Genes: SLC7A6
   Evidence: PMID 14770309, 14770310

553. Amino Acid-Polyamine-Organocation (Apc) Tcdb:2.A.3.8.15
   L-Arginine [extracellular space] + L-Tyrosine [cytosol] => L-Arginine [cytosol] + L-Tyrosine [extracellular space]
   Genes: SLC7A9
   Evidence: PMID 14770309, 14770310

554. Y+Lat2 Utilized Transport
   Sodium [extracellular space] + L-Arginine [cytosol] + L-Proline [extracellular space] => Sodium [cytosol] + L-Arginine [extracellular space] + L-Proline [cytosol]
   Genes: SLC7A6
   Evidence: PMID 14770309, 14770310

555. Amino Acid-Polyamine-Organocation (Apc) Tcdb:2.A.3.8.15
   L-Cysteine [cytosol] + L-Arginine [extracellular space] => L-Cysteine [extracellular space] + L-Arginine [cytosol]
   Genes: SLC7A9
   Evidence: PMID 14770309, 14770310

556. Y+Lat2 Utilized Transport
   Sodium [extracellular space] + L-Asparagine [extracellular space] + L-Arginine [cytosol] => Sodium [cytosol] + L-Asparagine [cytosol] + L-Arginine [extracellular space]
   Genes: SLC7A6
   Evidence: PMID 14770309, 14770310

557. Amino Acid-Polyamine-Organocation (Apc) Tcdb:2.A.3.8.15
   L-Arginine [extracellular space] + L-Leucine [cytosol] => L-Arginine [cytosol] + L-Leucine [extracellular space]
   Genes: SLC7A9
   Evidence: PMID 14770309, 14770310

558. Y+Lat2 Utilized Transport
   Sodium [extracellular space] + L-Arginine [cytosol] + L-Valine [extracellular space] => Sodium [cytosol] + L-Arginine [extracellular space] + L-Valine [cytosol]
   Genes: SLC7A6
   Evidence: PMID 14770309, 14770310

559. Amino Acid-Polyamine-Organocation (Apc) Tcdb:2.A.3.8.15
   L-Arginine [extracellular space] + L-Proline [cytosol] => L-Arginine [cytosol] + L-Proline [extracellular space]
   Genes: SLC7A9
   Evidence: PMID 14770309, 14770310

560. Y+Lat2 Utilized Transport
   Sodium [extracellular space] + L-Threonine [extracellular space] + L-Arginine [cytosol] => Sodium [cytosol] + L-Threonine [cytosol] + L-Arginine [extracellular space]
   Genes: SLC7A6
   Evidence: PMID 14770309, 14770310

561. Amino Acid-Polyamine-Organocation (Apc) Tcdb:2.A.3.8.15
   L-Asparagine [cytosol] + L-Arginine [extracellular space] => L-Asparagine [extracellular space] + L-Arginine [cytosol]
   Genes: SLC7A9
   Evidence: PMID 14770309, 14770310

562. Y+Lat2 Utilized Transport
   Sodium [extracellular space] + L-Arginine [cytosol] + L-Homoserine [extracellular space] => Sodium [cytosol] + L-Arginine [extracellular space] + L-Homoserine [cytosol]
   Genes: SLC7A6
   Evidence: PMID 14770309, 14770310

563. Amino Acid-Polyamine-Organocation (Apc) Tcdb:2.A.3.8.15
   L-Arginine [extracellular space] + L-Valine [cytosol] => L-Arginine [cytosol] + L-Valine [extracellular space]
   Genes: SLC7A9
   Evidence: PMID 14770309, 14770310

564. Y+Lat2 Utilized Transport
   Sodium [extracellular space] + L-Arginine [cytosol] + L-Isoleucine [extracellular space] => Sodium [cytosol] + L-Arginine [extracellular space] + L-Isoleucine [cytosol]
   Genes: SLC7A6
   Evidence: PMID 14770309, 14770310

565. Amino Acid-Polyamine-Organocation (Apc) Tcdb:2.A.3.8.15
   L-Threonine [cytosol] + L-Arginine [extracellular space] => L-Threonine [extracellular space] + L-Arginine [cytosol]
   Genes: SLC7A9
   Evidence: PMID 14770309, 14770310

566. Transport of Alanine by Y+Lat1 Or Y+Lat2 with Symporter of H
   Proton [extracellular space] + L-Alanine [extracellular space] + L-Arginine [cytosol] => Proton [cytosol] + L-Alanine [cytosol] + L-Arginine [extracellular space]
   Genes: (SLC3A2 and SLC7A6) or (SLC7A7 and SLC3A2)
   Evidence: PMID 11546643, 18195088
   Note: y+LAT1 and y+LAT2 transporters requires CD98 for sequesterization to the plasma membrane. Acts as an amino acid exchanger, with influx of neutral aminoa acids and efflux of cationic amino acid, requires Na+ for optimal activity. Can also operate with H+ in absence of Na+ (PMID: 11546643).

567. Amino Acid-Polyamine-Organocation (Apc) Tcdb:2.A.3.8.15
   L-Arginine [extracellular space] + L-Homoserine [cytosol] => L-Arginine [cytosol] + L-Homoserine [extracellular space]
   Genes: SLC7A9
   Evidence: PMID 14770309, 14770310

568. Transport of Glutamine by Y+Lat1 Or Y+Lat2 with Symporter of H
   Proton [extracellular space] + L-Glutamine [extracellular space] + L-Arginine [cytosol] => Proton [cytosol] + L-Glutamine [cytosol] + L-Arginine [extracellular space]
   Genes: (SLC3A2 and SLC7A6) or (SLC7A7 and SLC3A2)
   Evidence: PMID 11546643, 18195088
   Note: y+LAT1 and y+LAT2 transporters requires CD98 for sequesterization to the plasma membrane. Acts as an amino acid exchanger, with influx of neutral aminoa acids and efflux of cationic amino acid, requires Na+ for optimal activity. Can also operate with H+ in absence of Na+ (PMID: 11546643).

569. Amino Acid-Polyamine-Organocation (Apc) Tcdb:2.A.3.8.15
   L-Arginine [extracellular space] + L-Isoleucine [cytosol] => L-Arginine [cytosol] + L-Isoleucine [extracellular space]
   Genes: SLC7A9
   Evidence: PMID 14770309, 14770310

570. Transport of L-Histidine by Y+Lat1 Or Y+Lat2 Transporters
   Sodium [extracellular space] + L-Arginine [cytosol] + L-Histidine [extracellular space] => Sodium [cytosol] + L-Arginine [extracellular space] + L-Histidine [cytosol]
   Genes: (SLC3A2 and SLC7A6) or (SLC7A7 and SLC3A2)
   Evidence: PMID 11546643, 18195088
   Note: y+LAT1 and y+LAT2 transporters requires CD98 for sequesterization to the plasma membrane. Acts as an amino acid exchanger, with influx of neutral aminoa acids and efflux of cationic amino acid, requires Na+ for optimal activity. Can also operate with H+ in absence of Na+ (PMID: 11546643).

571. Transport of L-Arginine by Atb0 Transporter
   2 Sodium [extracellular space] + L-Arginine [extracellular space] + Chloride [extracellular space] => 2 Sodium [cytosol] + L-Arginine [cytosol] + Chloride [cytosol]
   Genes: SLC6A14
   Evidence: PMID 18195088
   Note: ATB0 is both sodium and chloride coupled, with reaction stoichiometry 2Na+:1cl:1amino acid. The transporter is localted in the intestine, has a broad substrate specificity (both neutral and cationic amino acids), but is not involved in the transport of aspartate, glutamate and proline (PMID:18195088).

Subsystem: Transport, extracellular